Pyrimidine metabolism - Synechococcus sp. PCC 6312
KEGG pathway syne00240
Organism: Synechococcus sp. PCC 6312 (Prokaryotes > Bacteria > Cyanobacteriota > Synechococcus)
Derived from the reference map by orthology, which does not show that the pathway is active here.
Class: Metabolism > Nucleotide metabolism

## Pyrimidine ribonucleotide biosynthesis, UMP => UDP/UTP,CDP/CTP (module M00052, complete in this genome)
Step 1: UMP <=> UDP. ATP + UMP <=> ADP + UDP (R00158, EC 2.7.4.22). Catalysed by uridylate kinase: Syn6312_2988.
Step 2: UDP <=> UTP. ATP + UDP <=> ADP + UTP (R00156, EC 2.7.4.6). Catalysed by nucleoside-diphosphate kinase: Syn6312_2392.
Step 3: UTP => CTP. ATP + UTP + Ammonia <=> ADP + Orthophosphate + CTP (R00571, EC 6.3.4.2). Catalysed by CTP synthase: Syn6312_0851. Alternatively: ATP + UTP + L-Glutamine + H2O <=> ADP + Orthophosphate + CTP + L-Glutamate (R00573, EC 6.3.4.2). Catalysed by CTP synthase: Syn6312_0851.
Step 4: CTP <=> CDP. ATP + CDP <=> ADP + CTP (R00570, EC 2.7.4.6). Catalysed by nucleoside-diphosphate kinase: Syn6312_2392.

## De novo pyrimidine biosynthesis, glutamine (+ PRPP) => UMP (module M00051, partly present)
Step 1: L-Glutamine => Carbamoyl phosphate. 2 ATP + L-Glutamine + HCO3- + H2O <=> 2 ADP + Orthophosphate + L-Glutamate + Carbamoyl phosphate (R00575, EC 6.3.5.5). Catalysed by carbamoyl-phosphate synthase large subunit: Syn6312_3010; carbamoyl-phosphate synthase small subunit: Syn6312_3446.
Step 2: Carbamoyl phosphate => N-Carbamoyl-L-aspartate. Carbamoyl phosphate + L-Aspartate <=> Orthophosphate + N-Carbamoyl-L-aspartate (R01397, EC 2.1.3.2). Catalysed by aspartate carbamoyltransferase catalytic subunit: Syn6312_0526.
Step 3: N-Carbamoyl-L-aspartate <=> (S)-Dihydroorotate. (S)-Dihydroorotate + H2O <=> N-Carbamoyl-L-aspartate (R01993, EC 3.5.2.3). Catalysed by dihydroorotase: Syn6312_1751, Syn6312_1589.
Step 4: (S)-Dihydroorotate <=> Orotate. (S)-Dihydroorotate + Quinone <=> Orotate + Hydroquinone (R01868, EC 1.3.5.2). Catalysed by dihydroorotate dehydrogenase: Syn6312_1069.
Step 5: Orotate + 5-Phospho-alpha-D-ribose 1-diphosphate <=> Orotidine 5'-phosphate. Orotidine 5'-phosphate + Diphosphate <=> Orotate + 5-Phospho-alpha-D-ribose 1-diphosphate (R01870, EC 2.4.2.10). Catalysed by orotate phosphoribosyltransferase: Syn6312_0945.
Step 6: Orotidine 5'-phosphate => UMP. Orotidine 5'-phosphate <=> UMP + CO2 (R00965, EC 4.1.1.23). Catalysed by orotidine-5'-phosphate decarboxylase: Syn6312_0545.

## Pyrimidine deoxyribonucleotide biosynthesis, UDP => dTTP (module M00938, partly present)
Step 1: UDP => dUDP. Reaction R02018. No gene is listed for this step.
Step 2: dUDP <=> dUTP. ATP + dUDP <=> ADP + dUTP (R02331, EC 2.7.4.6). Catalysed by nucleoside-diphosphate kinase: Syn6312_2392.
Step 3: dUTP => dUMP. Reaction R02100. No gene is listed for this step.
Step 4: dUMP => dTMP. 5,10-Methylenetetrahydrofolate + dUMP + NADPH + H+ <=> Tetrahydrofolate + dTMP + NADP+ (R06613, EC 2.1.1.148). Catalysed by thymidylate synthase (FAD): Syn6312_1820.
Step 5: dTMP => dTDP. ATP + dTMP <=> ADP + dTDP (R02094, EC 2.7.4.9). Catalysed by dTMP kinase: Syn6312_2402.
Step 6: dTDP <=> dTTP. ATP + dTDP <=> ADP + dTTP (R02093, EC 2.7.4.6). Catalysed by nucleoside-diphosphate kinase: Syn6312_2392.

## Further reactions
3-Oxopropanoate => 3-Hydroxypropanoate. 3-Hydroxypropanoate + NADP+ <=> 3-Oxopropanoate + NADPH + H+ (R09289, EC 1.1.1.-). Catalysed by 3-hydroxy acid dehydrogenase / malonic semialdehyde reductase: Syn6312_1481.
Uracil => UMP. UMP + Diphosphate <=> Uracil + 5-Phospho-alpha-D-ribose 1-diphosphate (R00966, EC 2.4.2.9). Catalysed by uracil phosphoribosyltransferase: Syn6312_0031; pyrimidine operon attenuation protein / uracil phosphoribosyltransferase: Syn6312_3093.
UMP => Uridine. UMP + H2O <=> Uridine + Orthophosphate (R00963, EC 3.1.3.5). Catalysed by 5'-nucleotidase: Syn6312_2353; 5'/3'-nucleotidase: Syn6312_0677; 5'-nucleotidase / UDP-sugar diphosphatase: Syn6312_1733.
dUMP => dUDP. ATP + dUMP <=> ADP + dUDP (R02098, EC 2.7.4.9). Catalysed by dTMP kinase: Syn6312_2402.
dUMP => Deoxyuridine. dUMP + H2O <=> Deoxyuridine + Orthophosphate (R02102, EC 3.1.3.5). Catalysed by 5'-nucleotidase: Syn6312_2353; 5'/3'-nucleotidase: Syn6312_0677; 5'-nucleotidase / UDP-sugar diphosphatase: Syn6312_1733.
dTMP => Thymidine. dTMP + H2O <=> Thymidine + Orthophosphate (R01569, EC 3.1.3.5). Catalysed by 5'-nucleotidase: Syn6312_2353; 5'/3'-nucleotidase: Syn6312_0677; 5'-nucleotidase / UDP-sugar diphosphatase: Syn6312_1733.
dTTP => dTMP. dTTP + H2O <=> dTMP + Diphosphate (R11323, EC 3.6.1.-). Catalysed by nucleoside triphosphate pyrophosphatase: Syn6312_0666.
UTP => UMP. UTP + H2O <=> UMP + Diphosphate (R00662, EC 3.6.1.-). Catalysed by nucleoside triphosphate pyrophosphatase: Syn6312_0666.
UTP => dUTP. dUTP + Thioredoxin disulfide + H2O <=> UTP + Thioredoxin (R02023, EC 1.17.4.2). Catalysed by ribonucleotide reductase, class II: Syn6312_1041.
CTP => CMP. CTP + H2O <=> CMP + Diphosphate (R00515, EC 3.6.1.-). Catalysed by nucleoside triphosphate pyrophosphatase: Syn6312_0666.
Cytosine => Uracil. Cytosine + H2O <=> Uracil + Ammonia (R00974, EC 3.5.4.1). Catalysed by cytosine/creatinine deaminase: Syn6312_0949.
CMP => Cytidine. CMP + H2O <=> Cytidine + Orthophosphate (R00511, EC 3.1.3.5). Catalysed by 5'-nucleotidase: Syn6312_2353; 5'/3'-nucleotidase: Syn6312_0677; 5'-nucleotidase / UDP-sugar diphosphatase: Syn6312_1733.
CMP <=> CDP. ATP + CMP <=> ADP + CDP (R00512, EC 2.7.4.25). Catalysed by pantoate ligase / CMP/dCMP kinase: Syn6312_1635.
dCDP <=> dCTP. ATP + dCDP <=> ADP + dCTP (R02326, EC 2.7.4.6). Catalysed by nucleoside-diphosphate kinase: Syn6312_2392.
dCMP => Deoxycytidine. dCMP + H2O <=> Deoxycytidine + Orthophosphate (R01664, EC 3.1.3.5). Catalysed by 5'-nucleotidase: Syn6312_2353; 5'/3'-nucleotidase: Syn6312_0677; 5'-nucleotidase / UDP-sugar diphosphatase: Syn6312_1733.
dCMP <=> dCDP. ATP + dCMP <=> ADP + dCDP (R01665, EC 2.7.4.25). Catalysed by pantoate ligase / CMP/dCMP kinase: Syn6312_1635.
2'-Deoxy-5-hydroxymethylcytidine-5'-diphosphate => 2'-Deoxy-5-hydroxymethylcytidine-5'-triphosphate. 2'-Deoxy-5-hydroxymethylcytidine-5'-diphosphate + ATP <=> 2'-Deoxy-5-hydroxymethylcytidine-5'-triphosphate + ADP (R00139, EC 2.7.4.6). Catalysed by nucleoside-diphosphate kinase: Syn6312_2392.
dCTP => dUTP. dCTP + H2O <=> dUTP + Ammonia (R02325, EC 3.5.4.13). Catalysed by dCTP deaminase: Syn6312_0809, Syn6312_2673.
CTP => dCTP. dCTP + Thioredoxin disulfide + H2O <=> CTP + Thioredoxin (R02022, EC 1.17.4.2). Catalysed by ribonucleotide reductase, class II: Syn6312_1041.
5-Methylcytosine => Thymine. 5-Methylcytosine + H2O <=> Thymine + Ammonia (R01411, EC 3.5.4.1). Catalysed by cytosine/creatinine deaminase: Syn6312_0949.
3'-UMP => Uridine. 3'-UMP + H2O <=> Uridine + Orthophosphate (R01877, EC 3.1.3.6). Catalysed by 5'/3'-nucleotidase: Syn6312_0677.
3'-CMP => Cytidine. 3'-CMP + H2O <=> Cytidine + Orthophosphate (R02370, EC 3.1.3.6). Catalysed by 5'/3'-nucleotidase: Syn6312_0677.

## Modules complete in this genome
Pyrimidine ribonucleotide biosynthesis, UMP => UDP/UTP,CDP/CTP (M00052)
